GCF_964243945.1 (pascalaldo/bigg_models_data): Carbohydrates and related molecules
Organism: an organism or community that the file does not name
8 reactions and 6 genes.
The model file names no subsystems; reactions are grouped by the subsystem or pathway that their identifiers have in BiGG, VMH, KEGG or MetaCyc, so a group may be only a fragment of its pathway.

1. Beta glucosidase  cellobiose (BG_CELLB), EC 3.2.1.21, 3.2.1.74
   Cellobiose + H2O => 2 D-Glucose  (extracellular space)
   Genes: CLOINNGCF_964243945_06360 or CLOINNGCF_964243945_21195

2. Beta glucosidase  methyl alpha D glucoside (BG_MADG), EC 3.2.1.21
   H2O + Alpha Methyl D glucoside => D-Glucose + Methanol  (extracellular space)
   Genes: CLOINNGCF_964243945_06360

3. Beta glucosidase (BG_MBDG), EC 3.2.1.21
   H2O + Beta Methylglucoside => D-Glucose + Methanol  (extracellular space)
   Genes: CLOINNGCF_964243945_06360

4. Glyoxalate carboligase (GLXCBL), EC 4.1.1.47
   2 Glyoxylate + H+ => 2 Hydroxy 3 oxopropanoate + CO2  (cytosol)

5. 2 hydroxy 3 oxopropionate reductase  NAD (HOXPRx), EC 1.1.1.60
   (R)-Glycerate + Nicotinamide adenine dinucleotide <=> 2 Hydroxy 3 oxopropanoate + H+ + Nicotinamide adenine dinucleotide - reduced  (cytosol)
   Genes: CLOINNGCF_964243945_18375

6. Inositol catabolic reactions  lumped (INSCR)
   2-Inosose + ATP => ADP + Dihydroxyacetone phosphate + 2 H+ + Malonate semialdehyde  (cytosol)
   Genes: CLOINNGCF_964243945_09970

7. B phosphoglucomutase (PGMT_B), EC 5.4.2.6
   Beta D glucose 6 phosphate <=> Beta D Glucose 1 phosphate  (cytosol)
   Genes: CLOINNGCF_964243945_06330

8. Salicin 6 phosphate glucohydrolase (S6PG), EC 3.2.1.86
   H2O + Salicin 6-phosphate => 2 Hydroxymethyl phenol + D-Glucose 6-phosphate  (cytosol)
   Genes: CLOINNGCF_964243945_06360 or CLOINNGCF_964243945_07275 or (CLOINNGCF_964243945_06360 and CLOINNGCF_964243945_07275)